Organism: Mus musculus
Category: Metabolic

Reactions
1. NADH + Dihydroxyacetone phosphate + Hydrogen Ion => NAD + Glycerol 3-phosphate; catalyst: Glycerol-3-phosphate dehydrogenase [NAD(+)], cytoplasmic (Gpd1)
2. Glycerol 3-phosphate + cis-Vaccenoyl-CoA => Coenzyme A + LPA(18:1(11Z)/0:0); catalyst: Glycerol-3-phosphate acyltransferase 1, mitochondrial (Gpam)
3. Transport: LPA(18:1(11Z)/0:0) [Mitochondrial Outer Membrane] => LPA(18:1(11Z)/0:0) [Endoplasmic Reticulum Membrane]
4. Oleoyl-CoA + LPA(18:1(11Z)/0:0) => Coenzyme A + PA(18:1(11Z)/18:1(9Z)); catalyst: 1-acyl-sn-glycerol-3-phosphate acyltransferase beta (Agpat2)
5. Water + PA(18:1(11Z)/18:1(9Z)) => DG(18:1(11Z)/18:1(9Z)/0:0) + Phosphate; catalyst: Phosphatidate phosphatase LPIN1 (Lpin1)
6. Clupanodonoyl-CoA + DG(18:1(11Z)/18:1(9Z)/0:0) => Coenzyme A + TG(18:1(11Z)/18:1(9Z)/22:5(7Z,10Z,13Z,16Z,19Z)); catalyst: Diacylglycerol O-acyltransferase 1 (Dgat1)

Linked pathways
Glycolysis via Dihydroxyacetone phosphate

Proteins
Diacylglycerol O-acyltransferase 1 (Dgat1, Q9Z2A7); Glycerol-3-phosphate acyltransferase 1, mitochondrial (Gpam, Q61586); Phosphatidate phosphatase LPIN1 (Lpin1, Q91ZP3); 1-acyl-sn-glycerol-3-phosphate acyltransferase beta (Agpat2, Q8K3K7); Glycerol-3-phosphate dehydrogenase [NAD(+)], cytoplasmic (Gpd1, P13707)

Metabolites
Clupanodonoyl-CoA; Coenzyme A; DG(18:1(11Z)/18:1(9Z)/0:0); Dihydroxyacetone phosphate; Glycerol 3-phosphate; Hydrogen Ion; LPA(18:1(11Z)/0:0); NAD; NADH; Oleoyl-CoA; PA(18:1(11Z)/18:1(9Z)); Phosphate; TG(18:1(11Z)/18:1(9Z)/22:5(7Z,10Z,13Z,16Z,19Z)); Water; cis-Vaccenoyl-CoA

Description
A triglyceride (TG, triacylglycerol, TAG, or triacylglyceride) is an ester derived from glycerol and three fatty acids. Triglycerides are the main constituents of body fat in humans and other animals, as well as vegetable fat. They are also present in the blood to enable the bidirectional transference of adipose fat and blood glucose from the liver, and are a major component of human skin oils (Wikipedia). De novo biosynthesis of triglycerides is also known as the phosphatidic acid pathway, and it is mainly associated with the liver and adipose tissue. All membrane-localized enzymes are coloured dark green in the image. First, dihydroxyacetone phosphate (or glycerone phosphate) from glycolysis is used by the cytosolic enzyme glycerol-3-phosphate dehydrogenase [NAD(+)] to synthesize sn-glycerol 3-phosphate. Second, the mitochondrial outer membrane enzyme glycerol-3-phosphate acyltransferase esterifies an acyl-group to the sn-1 position of sn-glycerol 3-phosphate to form 1-acyl-sn-glycerol 3-phosphate (lysophosphatidic acid or LPA). The next three steps are localized to the endoplasmic reticulum membrane. The enzyme 1-acyl-sn-glycerol-3-phosphate acyltransferase converts LPA into phosphatidic acid (1,2-diacyl-sn-glycerol 3-phosphate) by esterifying an acyl-group to the sn-2 position of the glycerol backbone. Next, magnesium-dependent phosphatidate phosphatase catalyzes the conversion of phosphatidic acid into diacylglycerol. Last, the enzyme diacylglycerol O-acyltransferase synthesizes triacylglycerol from diacylglycerol and a fatty acyl-CoA.

Pathway: De Novo Triacylglycerol Biosynthesis TG(18:1(11Z)/18:1(9Z)/22:5(7Z,10Z,13Z,16Z,19Z)) (SMP0066138, PW067148)